Path2Models BMID000000142550: Styrene degradation
Organism: Lactobacillus rhamnosus ATCC 8530
2 reactions and 1 gene.
The model assigns no subsystems; reactions are grouped by the KEGG pathway of their KEGG reaction, so a group may be only a fragment of its pathway. Arrows are two-way because the pipeline did not curate directions.

1. 2-phenylacetamide amidohydrolase (MNXR706_i), EC 3.5.1.4
   H(+) + H2O + 2-phenylacetamide ⇌ H(+) + NH4(+) + phenylacetate  (intracellular)
   Genes: LRHK_2290

2. R05551 (MNXR55043_i), EC 3.5.1.4, 3.5.1.49
   H2O + acrylamide ⇌ acrylate + NH4(+)  (intracellular)
   Genes: LRHK_2290